One subsystem of Lactobacillus casei strain LC5 (Tjmoutinho/Lactobacillus), a genome-scale metabolic model of Lacticaseibacillus casei: 8 reactions and 6 genes.
The model file names no subsystems; reactions are grouped by the subsystem or pathway that their identifiers have in BiGG, VMH, KEGG or MetaCyc, so a group may be only a fragment of its pathway.

1. D-erythrose 4-phosphate:NAD+ oxidoreductase, EC 1.2.1.72
   H2O + NAD + D-Erythrose4-phosphate → NADH + 2 H+ + 4-Phosphoerythronate  (cytosol)
   Genes: 1582__SBML_DOTcSBML_DOT__peg_._560 or 1582__SBML_DOTcSBML_DOT__peg_._938

2. NAD-dependent threonine 4-phosphate dehydrogenase, EC 1.1.1.262
   NAD + 4-(Phosphonooxy)-threonine ⇌ NADH + H+ + 2-Amino-3-oxo-4-phosphonooxybutyrate  (cytosol)
   Genes: 1582__SBML_DOTcSBML_DOT__peg_._2796 or 1582__SBML_DOTcSBML_DOT__peg_._2796

3. rxn05116
   H+ + 2-Amino-3-oxo-4-phosphonooxybutyrate → CO2 + 3-Amino-2-oxopropyl phosphate  (cytosol)
   Genes: 1582__SBML_DOTcSBML_DOT__peg_._2796

4. ATP:pyridoxal 5'-phosphotransferase, EC 2.7.1.35
   ATP + Pyridoxal ⇌ ADP + Pyridoxal phosphate + H+  (cytosol)
   Genes: 1582__SBML_DOTcSBML_DOT__peg_._541 or 1582__SBML_DOTcSBML_DOT__peg_._2127

5. O-Phospho-4-hydroxy-L-threonine phospho-lyase (adding water), EC 4.2.3.1
   H2O + 4-(Phosphonooxy)-threonine → Phosphate + 4-Hydroxy-L-threonine  (cytosol)
   Genes: 1582__SBML_DOTcSBML_DOT__peg_._2128

6. ATP:pyridoxine 5'-phosphotransferase, EC 2.7.1.-, 2.7.1.35
   ATP + Pyridoxol ⇌ ADP + H+ + Pyridoxine phosphate  (cytosol)
   Genes: 1582__SBML_DOTcSBML_DOT__peg_._541 or 1582__SBML_DOTcSBML_DOT__peg_._2127

7. ATP:pyridoxal 5'-phosphotransferase, EC 2.7.1.35
   ATP + PM ⇌ ADP + H+ + Pyridoxamine phosphate  (cytosol)
   Genes: 1582__SBML_DOTcSBML_DOT__peg_._541 or 1582__SBML_DOTcSBML_DOT__peg_._2127

8. Pyridoxal 5-phosphate synthase
   L-Glutamine + Glyceraldehyde3-phosphate + D-Ribulose5-phosphate → 3 H2O + Phosphate + Pyridoxal phosphate + L-Glutamate + H+  (cytosol)

Genes: 1582__SBML_DOTcSBML_DOT__peg_._560, 1582__SBML_DOTcSBML_DOT__peg_._938, 1582__SBML_DOTcSBML_DOT__peg_._2796, 1582__SBML_DOTcSBML_DOT__peg_._541, 1582__SBML_DOTcSBML_DOT__peg_._2127, 1582__SBML_DOTcSBML_DOT__peg_._2128

Subsystem: Vitamin B6 metabolism